One subsystem of L_lactis_NZ9000 (DriesClose/Validation-PaRMMoSaHN), a genome-scale metabolic model of an organism or community that the file does not name: 4 reactions and 2 genes.

1. Succinate:CoA ligase (ADP-forming), EC 6.2.1.5
   ATP + CoA + Succinate <=> Phosphate + ADP + Succinyl-CoA  (cytosol)

2. Succinyl-CoA:acetyl-CoA C-acyltransferase, EC 2.3.1.9, 2.3.1.16
   CoA + 3-Oxoadipyl-CoA => Acetyl-CoA + Succinyl-CoA  (cytosol)
   Genes: KDHFCO_04870

3. Itaconate:CoA ligase (ADP-forming), EC 6.2.1.5
   H+ + ATP + CoA + Itaconate <=> Phosphate + ADP + Itaconyl-CoA  (cytosol)

4. 3-Hydroxy-2-methylpropanoate:NAD+ oxidoreductase, EC 1.1.1.31
   NAD + (2R)-3-hydroxy-2-methylpropanoate <=> H+ + NADH + (2S)-2-methyl-3-oxopropanoate  (cytosol)
   Genes: KDHFCO_12975

Genes: KDHFCO_04870, KDHFCO_12975

Subsystem: adipate biosynthesis